Cell cycle - Caulobacter - Candidatus Pelagibacter sp. RS39
KEGG pathway pela04112
Organism: Candidatus Pelagibacter sp. RS39 (Prokaryotes > Bacteria > Alphaproteobacteria > Pelagibacter)
The steps and any description are KEGG's general ones. This genome's genes are matched to them by orthology.
Only part of this genome's gene assignments is listed here.
Class: Cellular Processes > Cell growth and death

Genes:
* B5L73_02880: ATP-dependent Clp endopeptidase, proteolytic subunit ClpP [K01358; EC 3.4.21.92]
